One subsystem of AGORA2 Citrobacter freundii ATCC 8090, a genome-scale metabolic model of Citrobacter freundii ATCC 8090, version 2.01: 24 reactions and 25 genes.

1. oxidoreductase, EC 1.14.13.-
   2-Octaprenyl-3-methyl-6-methoxy-1,4-benzoquinone + NADPH + O2 -> H2O + NADP+ + 2-Octaprenyl-3-methyl-5-hydroxy-6-methoxy-1,4-benzoquinone  (cytosol)
   Genes: g.23271.CDS.1760 or g.23271.CDS.283
   MetaNetX MNXR60025

2. S-adenosylmethione:2-demthylmenaquinole methyltransferase (menaquinone 8), EC 2.1.1.163
   2-Demethylmenaquinol 8 + S-Adenosyl-L-methionine -> S-Adenosyl-L-homocysteine + H+ + Menaquinol 8  (cytosol)
   Genes: 1006003.3.peg.4047
   MetaNetX MNXR710

3. S-adenosylmethione:2-demthylmenaquinone methyltransferase (menaquinone 8)
   2-Demethylmenaquinone 8 + S-Adenosyl-L-methionine <-> S-Adenosyl-L-homocysteine + H+ + Menaquinone 8  (cytosol)
   Genes: g.23271.CDS.4626
   MetaNetX MNXR68360

4. 2-heptaprenyl-1,4-naphthoquinone methyltransferase (EC 2.1.1.163), EC 2.1.1.-
   S-Adenosyl-L-methionine + Demethylphylloquinone <-> S-Adenosyl-L-homocysteine + H+ + phylloquinone  (cytosol)
   Genes: g.23271.CDS.4626
   MetaNetX MNXR74897

5. Chorismate pyruvate lyase, EC 4.1.3.40
   chorismate -> 4-hydroxybenzoate + Pyruvate  (cytosol)
   Genes: 1006003.3.peg.4155
   MetaNetX MNXR1161

6. Hydroxybenzoate octaprenyltransferase, EC 2.5.1.39
   4-hydroxybenzoate + all-trans-Octaprenyl diphosphate -> 3-Octaprenyl-4-hydroxybenzoate + Diphosphate  (cytosol)
   Genes: 1006003.3.peg.4154
   MetaNetX MNXR55621

7. Octaprenyl-hydroxybenzoate decarboxylase, EC 4.1.1.-
   3-Octaprenyl-4-hydroxybenzoate + H+ -> 2-Octaprenylphenol + CO2  (cytosol)
   Genes: 1006003.3.peg.2627 and 1006003.3.peg.4055
   MetaNetX MNXR3978

8. R04987, EC 1.14.13.-
   2-Octaprenylphenol + H+ + NADPH + O2 -> 2-Octaprenyl-6-hydroxyphenol + H2O + NADP+  (cytosol)
   Genes: g.23271.CDS.4645
   MetaNetX MNXR15867

9. 2-octaprenyl-6-hydroxyphenol methylase, EC 2.1.1.222, 2.1.1.64
   2-Octaprenyl-6-hydroxyphenol + S-Adenosyl-L-methionine -> 2-Octaprenyl-6-methoxyphenol + S-Adenosyl-L-homocysteine + H+  (cytosol)
   Genes: 1006003.3.peg.2239 or 1006003.3.peg.2700
   MetaNetX MNXR3953

10. 2-octaprenyl-6-methoxyphenol hydroxylase, EC 1.14.13.-
   2-Octaprenyl-6-methoxyphenol + O2 -> 2-Octaprenyl-6-methoxy-1,4-benzoquinone + H2O  (cytosol)
   Genes: g.23271.CDS.1830
   MetaNetX MNXR80794

11. 2-octaprenyl-6-methoxyphenol hydroxylase
   2-Octaprenyl-6-methoxyphenol + 0.5 O2 -> 2-Octaprenyl-6-methoxy-1,4-benzoquinol  (cytosol)
   Genes: 1006003.3.peg.1951
   MetaNetX MNXR69589

12. 2-Octaprenyl-6-methoxy-benzoquinol methylase, EC 2.1.1.201
   2-Octaprenyl-6-methoxy-1,4-benzoquinol + S-Adenosyl-L-methionine -> 2-Octaprenyl-3-methyl-6-methoxy- 1,4-benzoquinol + S-Adenosyl-L-homocysteine + H+  (cytosol)
   Genes: 1006003.3.peg.4047
   MetaNetX MNXR69584

13. 2-Octaprenyl-3-methyl-6-methoxy-1,4-benzoquinol hydroxylase
   2-Octaprenyl-3-methyl-6-methoxy- 1,4-benzoquinol + 0.5 O2 -> 2-Octaprenyl-3-methyl-5-hydroxy-6-methoxy-1,4-benzoquinol  (cytosol)
   Genes: 1006003.3.peg.1952 or 1006003.3.peg.75

14. 3-Dimethylubiquinonol 3-methyltransferase, EC 2.1.1.64
   2-Octaprenyl-3-methyl-5-hydroxy-6-methoxy-1,4-benzoquinol + S-Adenosyl-L-methionine -> S-Adenosyl-L-homocysteine + H+ + Ubiquinol-8  (cytosol)
   Genes: 1006003.3.peg.2239 or 1006003.3.peg.2700
   MetaNetX MNXR1632

15. 2-Octaprenylphenol hydroxylase
   2-Octaprenylphenol + 0.5 O2 -> 2-Octaprenyl-6-hydroxyphenol  (cytosol)
   Genes: 1006003.3.peg.4049
   MetaNetX MNXR3980

16. isochorismate synthase, EC 5.4.99.6
   chorismate <-> Isochorismate  (cytosol)
   Genes: 1006003.3.peg.2669
   MetaNetX MNXR3070

17. 2-succinyl-5-enolpyruvyl-6-hydroxy-3-cyclohexene-1-carboxylic-acid synthase, EC 2.2.1.9
   2-Oxoglutarate + H+ + Isochorismate -> 2-Succinyl-5-enolpyruvyl-6-hydroxy-3-cyclohexene-1-carboxylate + CO2  (cytosol)
   Genes: 1006003.3.peg.2670
   MetaNetX MNXR57284

18. 2-succinyl-6-hydroxy-2,4-cyclohexadiene-1-carboxylate synthase, EC 4.2.99.20
   2-Succinyl-5-enolpyruvyl-6-hydroxy-3-cyclohexene-1-carboxylate -> 2-Succinyl-6-hydroxy-2,4-cyclohexadiene-1-carboxylate + Pyruvate  (cytosol)
   Genes: 1006003.3.peg.2671
   MetaNetX MNXR57288

19. O-succinylbenzoate-CoA synthase, EC 4.2.1.-
   2-Succinyl-6-hydroxy-2,4-cyclohexadiene-1-carboxylate -> H2O + o-Succinylbenzoate  (cytosol)
   Genes: 1006003.3.peg.2673
   MetaNetX MNXR4945

20. o-succinylbenzoate-CoA ligase, EC 6.2.1.26
   ATP + CoA + o-Succinylbenzoate -> AMP + Diphosphate + O-Succinylbenzoyl-CoA  (cytosol)
   Genes: 1006003.3.peg.2674
   MetaNetX MNXR4944

21. 1,4-dihydroxy-2-naphthoyl-CoA synthase
   H+ + O-Succinylbenzoyl-CoA -> 1,4-Dihydroxy-2-naphthoyl-CoA + H2O  (cytosol)
   Genes: 1006003.3.peg.2672

22. 1,4-dihydroxy-2-naphthoyl-CoA hydrolase
   1,4-Dihydroxy-2-naphthoyl-CoA + H2O -> CoA + 1,4-Dihydroxy-2-naphthoate + H+  (cytosol)
   Genes: 1006003.3.peg.765

23. 1,4-dihydroxy-2-naphthoate octaprenyltransferase
   1,4-Dihydroxy-2-naphthoate + all-trans-Octaprenyl diphosphate -> 2-Demethylmenaquinone 8 + CO2 + H+ + Diphosphate  (cytosol)
   Genes: 1006003.3.peg.3496

24. naphthoate synthase, EC 4.1.3.36
   O-Succinylbenzoyl-CoA -> CoA + 1,4-Dihydroxy-2-naphthoate  (cytosol)
   Genes: g.23271.CDS.2755
   MetaNetX MNXR3857

Genes: g.23271.CDS.1760, g.23271.CDS.283, g.23271.CDS.1830, 1006003.3.peg.4047, g.23271.CDS.4626, 1006003.3.peg.4155, 1006003.3.peg.3496, 1006003.3.peg.2672, 1006003.3.peg.2239, 1006003.3.peg.2700, 1006003.3.peg.4154, 1006003.3.peg.2669, 1006003.3.peg.765, g.23271.CDS.4645, g.23271.CDS.2755, 1006003.3.peg.1952, 1006003.3.peg.75, 1006003.3.peg.1951, 1006003.3.peg.2627, 1006003.3.peg.4055, 1006003.3.peg.4049, 1006003.3.peg.2670, 1006003.3.peg.2671, 1006003.3.peg.2674, 1006003.3.peg.2673

Subsystem: Ubiquinone and other terpenoid-quinone biosynthesis